One subsystem of Galagan2015 (erolkavvas/iEK1011_materials), a genome-scale metabolic model of Mycobacterium tuberculosis H37Rv: 8 reactions and 7 genes.

reaction | equation | compartment | EC | gene rule | PMID
alanine dehydrogenase | NH3 + NADH + PYR <-> ALA + NAD | cytoplasm | - | ald | -
spontaneous iminosuccinate deamination | ISUCC -> NH3 + OA | cytoplasm | - | - | -
aspartate transaminase aspB, aspC | GLU + OA <-> AKG + ASP | cytoplasm | - | aspB or aspC | -
aspartate decarboxylase, panD | ASP -> bALA + CO2 | cytoplasm | - | panD | -
asparagine synthase asnB | GLN + ATP + ASP -> GLU + ASN + PPi + AMP | cytoplasm | - | asnB | -
asparaginase ansA | ASN -> NH3 + ASP | cytoplasm | - | ansA | -
L-aspartate oxidase | FUM + ASP -> ISUCC + SUCC | cytoplasm | - | nadB | -
L-aspartate oxidase | ASP + O2 -> ISUCC + H2O2 | cytoplasm | - | nadB | -

Genes: panD, ansA, aspB, aspC, asnB, ald, nadB

Subsystem: Alanine and aspartate metabolism